AGORA2 Salmonella enterica subsp enterica serovar Enteritidis str 607308 9: CoA synthesis
Organism: Salmonella enterica subsp enterica serovar Enteritidis str 607308 9
12 reactions and 11 genes.

1. 3-methyl-2-oxobutanoate hydroxymethyltransferase (MOHMT), EC 2.1.2.11
   3-methyl-2-oxobutanoate + H2O + 5,10-Methylenetetrahydrofolate -> 2-Dehydropantoate + 5,6,7,8-Tetrahydrofolate  (cytosol)
   Genes: 891412.3.462.peg

2. 2-dehydropantoate 2-reductase (DPR), EC 1.1.1.169
   2-Dehydropantoate + H+ + NADPH -> NADP+ + (R)-Pantoate  (cytosol)
   Genes: 891412.3.4552.peg or 891412.3.863.peg

3. pantothenate synthase (PANTS), EC 6.3.2.1
   beta-alanine + ATP + (R)-Pantoate -> AMP + H+ + (R)-Pantothenate + Diphosphate  (cytosol)
   Genes: 891412.3.461.peg

4. Pantothenate Kinase (PNTK), EC 2.7.1.33
   ATP + (R)-Pantothenate -> D-4-Phosphopantothenate + ADP + H+  (cytosol)
   Genes: 891412.3.4303_7.peg

5. Phosphopantothenate-Cysteine Ligase (PPNCL3), EC 6.3.2.-, 6.3.2.5
   D-4-Phosphopantothenate + ATP + L-cysteine -> N-((R)-4-Phosphopantothenoyl)-L-cysteine + AMP + H+ + Diphosphate  (cytosol)
   Genes: SEEE3089_RS42495

6. Phosphopantothenoylcysteine Decarboxylase (PPCDC), EC 4.1.1.36
   N-((R)-4-Phosphopantothenoyl)-L-cysteine + H+ -> CO2 + Pantetheine 4-phosphate  (cytosol)
   Genes: 891412.3.3925.peg

7. Phosphopantetheine Adenylyltransferase (Ec 2.7.7.3) (PTPAT)
   ATP + H+ + Pantetheine 4-phosphate -> Dephospho-CoA + Diphosphate  (cytosol)
   Genes: 891412.3.3920_15.peg

8. Dephospho Coenzyme A Kinase (DPCOAK), EC 2.7.1.24
   ATP + Dephospho-CoA -> ADP + CoA + H+  (cytosol)
   Genes: 891412.3.414_12.peg

9. ATP:Pantothenate 4-Phosphotransferase (r0578), EC 2.7.1.33
   ATP + pantetheine <-> ADP + H+ + Pantetheine 4-phosphate  (cytosol)
   Genes: 891412.3.4303_7.peg

10. (R)-4-Phosphopantothenate:L-Cysteine Ligase Ec:6.3.2.5 (r0671)
   D-4-Phosphopantothenate + CTP + L-cysteine -> N-((R)-4-Phosphopantothenoyl)-L-cysteine + CMP + H+ + Diphosphate  (cytosol)
   Genes: 891412.3.3925.peg

11. acyl-carrier protein synthase (ACPS1), EC 2.7.8.7
   apoprotein + CoA -> acyl carrier protein + H+ + adenosine 3,5-bismonophosphate(4-)  (cytosol)
   Genes: SEEE3089_RS28295

12. [acyl-carrier-protein] phosphodiesterase (ACPpds), EC 3.1.4.14
   acyl carrier protein + H2O -> apoprotein + H+ + Pantetheine 4-phosphate  (cytosol)
   Genes: SEEE3089_RS45535

Genes: SEEE3089_RS28295, SEEE3089_RS45535, 891412.3.414_12.peg, 891412.3.4552.peg, 891412.3.863.peg, 891412.3.462.peg, 891412.3.461.peg, 891412.3.4303_7.peg, 891412.3.3925.peg, SEEE3089_RS42495, 891412.3.3920_15.peg